# Efferocytosis - Shewanella sp. Arc9-LZ
KEGG pathway shea04148
Organism: Shewanella sp. Arc9-LZ (Prokaryotes > Bacteria > other Gammaproteobacteria > Shewanella)
The steps and any description are KEGG's general ones. This genome's genes are matched to them by orthology.
Class: Cellular Processes > Transport and catabolism

## Genes
  GUY17_18105: type III PLP-dependent enzyme [K01581; EC 4.1.1.17]
  petA (GUY17_17615): (GenBank) ubiquinol-cytochrome c reductase iron-sulfur subunit [K00411; EC 7.1.1.8]
